Thioredoxin in Yarrowia lipolytica
Subsystem of Genome-scale model of Yarrowia lipolytica W29 (yhong075-sketch/iyali26_gem), a genome-scale metabolic model of Yarrowia lipolytica. It holds 3 reactions and 5 genes.

1. hydrogen peroxide reductase (thioredoxin), EC 1.11.1.24
   hydrogen peroxide + TRX1 -> 2 H2O + TRX1-disulphide  (cytoplasm)
   Genes: YALI1_B19932g [YALI1B19932g] and YALI1_F02309g [YALI1F02309g]
   MetaNetX MNXR146538

2. hydrogen peroxide reductase (thioredoxin), EC 1.11.1.16, 1.11.1.15
   hydrogen peroxide + TRX1 -> 2 H2O + TRX1-disulphide  (mitochondria)
   Genes: (YALI1_F11583g [YALI1F11583g] and YALI1_F02309g [YALI1F02309g]) or YALI1_E27791g [YALI1E27791g]
   MetaNetX MNXR146538

3. hydrogen peroxide reductase (thioredoxin), EC 1.11.1.16, 1.11.1.15
   hydrogen peroxide + TRX1 -> 2 H2O + TRX1-disulphide  (peroxisome)
   Genes: COBRAProtein432 [YALI1E30028g] and YALI1_F02309g [YALI1F02309g]
   MetaNetX MNXR146538